bin_016 (David-Lee86/min-com-choc): L-cysteine degradation II
Organism: an organism or community that the file does not name
3 reactions.

reaction | equation | compartment | EC | gene rule | PMID
RXN-15129 | L-cysteine => 2-aminoprop-2-enoate + hydrogen sulfide | cytosol | - | - | -
RXN-15124 | 2-aminoprop-2-enoate => 2-iminopropanoate | cytosol | - | - | -
RXN-15127 | 2-iminopropanoate + H2O => pyruvate + ammonium | cytosol | - | - | -